One subsystem of AGORA2 Enterococcus faecalis T20, a genome-scale metabolic model of Enterococcus faecalis T20, version 2.01: 176 reactions and 178 genes (part 2 of 2).

82. Glycyl-L-proline transport via ABC system
   ATP [cytosol] + Glycylproline [extracellular space] + H2O [cytosol] → ADP [cytosol] + Glycylproline [cytosol] + H+ [cytosol] + phosphate [cytosol]
   Genes: (WMA_RS15055 or WMA_RS06520) or (WMA_RS15045 or WMA_RS06510) or (WMA_RS15060 or WMA_RS06515) or (WMA_RS14960 or WMA_RS07350 or WMA_RS15040 or WMA_RS03410 or WMA_RS06495 or WMA_RS14765 or WMA_RS13620 or WMA_RS06045 or WMA_RS10550 or WMA_RS09180)
   MetaNetX MNXR27780

83. Glycyl-L-tyrosine transport via ABC system
   ATP [cytosol] + Glycyl-L-tyrosine [extracellular space] + H2O [cytosol] → ADP [cytosol] + Glycyl-L-tyrosine [cytosol] + H+ [cytosol] + phosphate [cytosol]
   Genes: (WMA_RS06520 or WMA_RS15055) or (WMA_RS06510 or WMA_RS15045) or (WMA_RS06515 or WMA_RS15060) or (WMA_RS14960 or WMA_RS07350 or WMA_RS15040 or WMA_RS03410 or WMA_RS06495 or WMA_RS14765 or WMA_RS13620 or WMA_RS06045 or WMA_RS09180 or WMA_RS10550)
   MetaNetX MNXR29611

84. Glycine Reversible Transport via Proton Symport
   Glycine [extracellular space] + H+ [extracellular space] ⇌ Glycine [cytosol] + H+ [cytosol]
   Genes: 1169285.3.890_7.peg
   MetaNetX MNXR100368

85. guanine transport in via proton symport
   Guanine [extracellular space] + H+ [extracellular space] → Guanine [cytosol] + H+ [cytosol]

86. H2O Transport via Diffusion
   H2O [extracellular space] ⇌ H2O [cytosol]
   MetaNetX MNXR98641

87. Heme transport via ABC system, EC 3.6.3.41
   ATP [cytosol] + H2O [cytosol] + Protoheme [extracellular space] → ADP [cytosol] + H+ [cytosol] + Protoheme [cytosol] + phosphate [cytosol]
   MetaNetX MNXR76153

88. Mercury (Hg+2) ABC transporter
   ATP [cytosol] + H2O [cytosol] + Hg2+ [cytosol] → ADP [cytosol] + H+ [cytosol] + Hg2+ [extracellular space] + phosphate [cytosol]
   Genes: WMA_RS13160 or WMA_RS08970 or WMA_RS06345 or WMA_RS05820
   MetaNetX MNXR2956

89. L-histidine reversible transport via proton symport
   H+ [extracellular space] + L-histidine [extracellular space] ⇌ H+ [cytosol] + L-histidine [cytosol]
   MetaNetX MNXR2972

90. Hydroxymethylpyrimidine transport via ABC
   4-Amino-5-hydroxymethyl-2-methylpyrimidine [extracellular space] + ATP [cytosol] + H2O [cytosol] → 4-Amino-5-hydroxymethyl-2-methylpyrimidine [cytosol] + ADP [cytosol] + H+ [cytosol] + phosphate [cytosol]
   Genes: 1169285.3.2138_26.peg

91. Hypoxanthine Transport
   Hypoxanthine [extracellular space] ⇌ Hypoxanthine [cytosol]
   Genes: WMA_RS07170 or WMA_RS14380
   MetaNetX MNXR100749

92. L-isoleucine reversible transport via proton symport
   H+ [extracellular space] + L-isoleucine [extracellular space] ⇌ H+ [cytosol] + L-isoleucine [cytosol]
   Genes: WMA_RS04105
   MetaNetX MNXR3095

93. Transport of L-Isoleucine  via Sodium Symport
   L-isoleucine [extracellular space] + Sodium [extracellular space] → L-isoleucine [cytosol] + Sodium [cytosol]
   Genes: 1169285.3.239_27.peg
   MetaNetX MNXR100823

94. Lactulose transport via proton symport
   H+ [extracellular space] + Lactulose [extracellular space] ⇌ H+ [cytosol] + Lactulose [cytosol]

95. lactose transport via ABC system (import)
   ATP [cytosol] + H2O [cytosol] + Lactose [extracellular space] → ADP [cytosol] + H+ [cytosol] + Lactose [cytosol] + phosphate [cytosol]
   MetaNetX MNXR3207

96. L-leucine reversible transport via proton symport
   H+ [extracellular space] + L-leucine [extracellular space] ⇌ H+ [cytosol] + L-leucine [cytosol]
   Genes: WMA_RS04105
   MetaNetX MNXR3223

97. Transport of L-Leucine via Sodium Symport
   L-leucine [extracellular space] + Sodium [extracellular space] → L-leucine [cytosol] + Sodium [cytosol]
   Genes: 1169285.3.239_27.peg
   MetaNetX MNXR101056

98. L-lysine reversible transport via proton symport
   H+ [extracellular space] + L-lysine [extracellular space] ⇌ H+ [cytosol] + L-lysine [cytosol]
   Genes: 1169285.3.242_25.peg or 1169285.3.243_27.peg
   MetaNetX MNXR3355

99. L-Lactate Reversible Transport via Proton Symport
   H+ [extracellular space] + L-lactate [extracellular space] ⇌ H+ [cytosol] + L-lactate [cytosol]
   MetaNetX MNXR101277

100. maltohexaose transport via ABC system
   ATP [cytosol] + H2O [cytosol] + Maltohexaose [extracellular space] → ADP [cytosol] + H+ [cytosol] + Maltohexaose [cytosol] + phosphate [cytosol]
   Genes: WMA_RS08700 or WMA_RS08695 or WMA_RS08705
   MetaNetX MNXR55687

101. Maltotriose transport via ABC system, EC 3.6.3
   ATP [cytosol] + H2O [cytosol] + maltotriose [extracellular space] → ADP [cytosol] + H+ [cytosol] + maltotriose [cytosol] + phosphate [cytosol]
   Genes: WMA_RS08695 and unknown gene and WMA_RS08700 and WMA_RS08705
   MetaNetX MNXR55689

102. maltose transport via ABC system, EC 3.6.3.19
   ATP [cytosol] + H2O [cytosol] + Maltose [extracellular space] → ADP [cytosol] + H+ [cytosol] + Maltose [cytosol] + phosphate [cytosol]
   Genes: (WMA_RS11765 and WMA_RS11770 and WMA_RS11775) or WMA_RS06650 or (WMA_RS08705 and WMA_RS08700 and WMA_RS08695)
   MetaNetX MNXR3403

103. maltose transport via PEP:Pyr PTS
   Maltose [extracellular space] + Phosphoenolpyruvate [cytosol] → Maltose 6-phosphate [cytosol] + Pyruvate [cytosol]
   Genes: WMA_RS05595 and (WMA_RS06745 or WMA_RS03255) and unknown gene and (WMA_RS06745 or WMA_RS03255)
   MetaNetX MNXR3404

104. L-malate reversible transport via proton symport
   H+ [extracellular space] + L-malate [extracellular space] ⇌ H+ [cytosol] + L-malate [cytosol]
   MetaNetX MNXR3409

105. mannose transport via ABC transporter
   ATP [cytosol] + H2O [cytosol] + D-Mannose [extracellular space] → ADP [cytosol] + H+ [cytosol] + D-Mannose [cytosol] + phosphate [cytosol]

106. D-mannose transport via PEP:Pyr PTS
   D-Mannose [extracellular space] + Phosphoenolpyruvate [cytosol] → D-Mannose 6-phosphate [cytosol] + Pyruvate [cytosol]
   Genes: (WMA_RS03230 or WMA_RS11045 or WMA_RS15545) or ((WMA_RS11060 or WMA_RS03220) and unknown gene and WMA_RS05595 and (WMA_RS03215 or WMA_RS15995 or WMA_RS11055 or WMA_RS03220 or WMA_RS04970) and (WMA_RS15540 or WMA_RS03225 or WMA_RS11050))
   MetaNetX MNXR3429

107. L-methionyl-L-alanine transport via ABC system
   ATP [cytosol] + H2O [cytosol] + L-methionyl-L-alanine [extracellular space] → ADP [cytosol] + H+ [cytosol] + L-methionyl-L-alanine [cytosol] + phosphate [cytosol]
   Genes: (WMA_RS06520 or WMA_RS15055) or (WMA_RS15045 or WMA_RS06510) or (WMA_RS06515 or WMA_RS15060) or (WMA_RS03410 or WMA_RS06495 or WMA_RS14960 or WMA_RS15040 or WMA_RS07350 or WMA_RS06045 or WMA_RS13620 or WMA_RS10550 or WMA_RS09180 or WMA_RS14765)
   MetaNetX MNXR79907

108. D-methionine transport via ABC system
   ATP [cytosol] + H2O [cytosol] + D-Methionine [extracellular space] → ADP [cytosol] + H+ [cytosol] + D-Methionine [cytosol] + phosphate [cytosol]
   Genes: unknown gene and (WMA_RS11385 or WMA_RS12735) and (WMA_RS12730 or WMA_RS11380 or WMA_RS15470)
   MetaNetX MNXR3489

109. L-methionine S-oxide transport via ABC system
   ATP [cytosol] + H2O [cytosol] + L-Methionine Sulfoxide [extracellular space] → ADP [cytosol] + H+ [cytosol] + L-Methionine Sulfoxide [cytosol] + phosphate [cytosol]
   Genes: unknown gene and (WMA_RS11385 or WMA_RS12735) and (WMA_RS12730 or WMA_RS11380 or WMA_RS15470)
   MetaNetX MNXR3496

110. L-methionine R-oxide transport via ABC system
   ATP [cytosol] + H2O [cytosol] + L-methionine-R-sulfoxide [extracellular space] → ADP [cytosol] + H+ [cytosol] + L-methionine-R-sulfoxide [cytosol] + phosphate [cytosol]
   Genes: unknown gene and (WMA_RS11380 or WMA_RS12730 or WMA_RS15470) and (WMA_RS11385 or WMA_RS12735)
   MetaNetX MNXR27805

111. L-methionine transport via ABC system
   ATP [cytosol] + H2O [cytosol] + L-methionine [extracellular space] → ADP [cytosol] + H+ [cytosol] + L-methionine [cytosol] + phosphate [cytosol]
   Genes: 1169285.3.1648_25.peg or 1169285.3.1649_24.peg or 1169285.3.1657_28.peg or 1169285.3.1658_27.peg or 1169285.3.1659_26.peg or 1169285.3.1921_25.peg or 1169285.3.1923_23.peg or 1169285.3.2460_25.peg or 1169285.3.2462_23.peg or 1169285.3.887_23.peg
   MetaNetX MNXR3503

112. Menaquinone Secretion/ Uptake (Menaquinone 8)
   Menaquinone 8 [cytosol] ⇌ Menaquinone 8 [extracellular space]

113. mannitol transport via PEP:Pyr PTS
   D-Mannitol [extracellular space] + Phosphoenolpyruvate [cytosol] → D-Mannitol 1-phosphate [cytosol] + Pyruvate [cytosol]
   Genes: unknown gene and (WMA_RS04725 or WMA_RS04745) and (WMA_RS04750 or WMA_RS04735) and WMA_RS05595 and (WMA_RS04745 or WMA_RS04725)
   MetaNetX MNXR38088

114. manganese transport via ABC system, EC 3.6.3.35
   ATP [cytosol] + H2O [cytosol] + Mn2+ [extracellular space] → ADP [cytosol] + H+ [cytosol] + Mn2+ [cytosol] + phosphate [cytosol]
   Genes: unknown gene and WMA_RS11350 and WMA_RS11355 and WMA_RS11360
   MetaNetX MNXR19986

115. manganese transport in via proton symport
   H+ [extracellular space] + Mn2+ [extracellular space] → H+ [cytosol] + Mn2+ [cytosol]
   Genes: WMA_RS07335 or WMA_RS10805
   MetaNetX MNXR69476

116. Menaquinone 7 secretion
   Menaquinone 7 [cytosol] → Menaquinone 7 [extracellular space]

117. Transport of Thf, Extracellular
   5-Methyltetrahydrofolate [cytosol] → 5-Methyltetrahydrofolate [extracellular space]

118. Nicotinic acid transport in via ABC transporter
   ATP [cytosol] + H2O [cytosol] + Nicotinate [extracellular space] → ADP [cytosol] + H+ [cytosol] + Nicotinate [cytosol] + phosphate [cytosol]
   Genes: 1169285.3.728.peg

119. Sodium Proton Antiporter (H:Na Is 1:1)
   H+ [extracellular space] + Sodium [cytosol] ⇌ H+ [cytosol] + Sodium [extracellular space]
   Genes: (WMA_RS04465 or WMA_RS09495) or ((WMA_RS04465 or WMA_RS09495) and unknown gene)
   MetaNetX MNXR101803

120. Transport of Ammonium ion, EC 3.2.1.18
   Ammonium [extracellular space] ⇌ Ammonium [cytosol]
   MetaNetX MNXR82602

121. NMN permease
   NMN [extracellular space] → NMN [cytosol]
   Genes: 1169285.3.541_8.peg
   MetaNetX MNXR3830

122. O2 transport in via diffusion
   O2 [extracellular space] → O2 [cytosol]

123. Lead (Pb+2) ABC transporter
   ATP [cytosol] + H2O [cytosol] + Lead [cytosol] → ADP [cytosol] + H+ [cytosol] + Lead [extracellular space] + phosphate [cytosol]
   Genes: WMA_RS06345 or WMA_RS05820 or WMA_RS08970 or WMA_RS13160
   MetaNetX MNXR94339

124. phosphate transport via ABC system, EC 3.6.3.27
   ATP [cytosol] + H2O [cytosol] + phosphate [extracellular space] → ADP [cytosol] + H+ [cytosol] + 2 phosphate [cytosol]
   Genes: (WMA_RS10130 or WMA_RS10400) and (WMA_RS10380 or WMA_RS10385) and WMA_RS10390 and WMA_RS10395
   MetaNetX MNXR4293

125. Transport of Orthophosphate, EC 3.2.1.18
   H+ [extracellular space] + phosphate [extracellular space] ⇌ H+ [cytosol] + phosphate [cytosol]
   Genes: WMA_RS12520
   MetaNetX MNXR4295

126. Pantothenate transport via ECF transporter
   ATP [cytosol] + H2O [cytosol] + (R)-Pantothenate [extracellular space] → ADP [cytosol] + H+ [cytosol] + phosphate [cytosol] + (R)-Pantothenate [cytosol]

127. Diphosphate export via proton symport
   H+ [cytosol] + Diphosphate [cytosol] → H+ [extracellular space] + Diphosphate [extracellular space]
   Genes: WMA_RS12520
   MetaNetX MNXR29077

128. L-proline transport via ABC system
   ATP [cytosol] + H2O [cytosol] + L-proline [extracellular space] → ADP [cytosol] + H+ [cytosol] + phosphate [cytosol] + L-proline [cytosol]
   Genes: WMA_RS05340 or WMA_RS05345
   MetaNetX MNXR4453

129. Putrescine-ABC transport, EC 3.6.3.31
   ATP [cytosol] + H2O [cytosol] + Putrescine [extracellular space] → ADP [cytosol] + H+ [cytosol] + phosphate [cytosol] + Putrescine [cytosol]
   Genes: (WMA_RS08100 or WMA_RS13285) and unknown genes and (WMA_RS13280 or WMA_RS08090) and unknown gene and (WMA_RS08095 or WMA_RS13275) and (WMA_RS13270 or WMA_RS08105 or WMA_RS11545)
   MetaNetX MNXR29076

130. Pyridoxamine transport via ECF transporter
   ATP [cytosol] + H2O [cytosol] + Pyridoxamine [extracellular space] → ADP [cytosol] + H+ [cytosol] + phosphate [cytosol] + Pyridoxamine [cytosol]

131. Pyridoxine transport via ECF transporter
   ATP [cytosol] + H2O [cytosol] + Pyridoxine [extracellular space] → ADP [cytosol] + H+ [cytosol] + phosphate [cytosol] + Pyridoxine [cytosol]

132. Pyridoxal transport via ECF transporter
   ATP [cytosol] + H2O [cytosol] + Pyridoxal [extracellular space] → ADP [cytosol] + H+ [cytosol] + phosphate [cytosol] + Pyridoxal [cytosol]

133. Ubiquinone-8 uptake via ABC transporter
   ATP [cytosol] + H2O [cytosol] + Ubiquinone-8 [extracellular space] → ADP [cytosol] + H+ [cytosol] + phosphate [cytosol] + Ubiquinone-8 [cytosol]

134. beta-glucuronidase reaction product export R406
   R406 [cytosol] → R406 [extracellular space]

135. R788 (Fostamatinib) transport in via proton symport
   H+ [extracellular space] + R788 (Fostamatinib) [extracellular space] → H+ [cytosol] + R788 (Fostamatinib) [cytosol]

136. riboflavin transport in via proton symport
   H+ [extracellular space] + Riboflavin [extracellular space] → H+ [cytosol] + Riboflavin [cytosol]
   Genes: WMA_RS09335

137. Postulated Transport Reaction
   Riboflavin [extracellular space] ⇌ Riboflavin [cytosol]
   Genes: 1169285.3.1141.peg
   MetaNetX MNXR104033

138. Riboflavin Transport (ATP Dependent)
   ATP [cytosol] + H2O [cytosol] + Riboflavin [extracellular space] → ADP [cytosol] + H+ [cytosol] + phosphate [cytosol] + Riboflavin [cytosol]
   Genes: 1169285.3.1243.peg
   MetaNetX MNXR104031

139. salicin transport via PEP:Pyr PTS
   Phosphoenolpyruvate [cytosol] + Salicin [extracellular space] → Pyruvate [cytosol] + Salicin 6-phosphate [cytosol]
   Genes: (WMA_RS04340 or WMA_RS13040 or WMA_RS09670) and unknown gene and WMA_RS05595 and (WMA_RS13040 or WMA_RS04340 or WMA_RS09670) and (WMA_RS09670 or WMA_RS13040 or WMA_RS04340)
   MetaNetX MNXR55898

140. D sorbitol transport via PEPPyr PTS
   Phosphoenolpyruvate [cytosol] + D-glucitol [extracellular space] → Pyruvate [cytosol] + D-Sorbitol 6-phosphate [cytosol]
   Genes: unknown gene and WMA_RS02985 and WMA_RS02995 and WMA_RS02990 and WMA_RS05595
   MetaNetX MNXR4785

141. L-serine reversible transport via proton symport
   H+ [extracellular space] + L-serine [extracellular space] ⇌ H+ [cytosol] + L-serine [cytosol]
   MetaNetX MNXR104352

142. sulfate transport in via proton symport
   H+ [extracellular space] + sulfate [extracellular space] ⇌ H+ [cytosol] + sulfate [cytosol]
   Genes: WMA_RS06565 or WMA_RS14610
   MetaNetX MNXR4870

143. spermidine transport via ABC system, EC 3.6.3.31
   ATP [cytosol] + H2O [cytosol] + Spermidine [extracellular space] → ADP [cytosol] + H+ [cytosol] + phosphate [cytosol] + Spermidine [cytosol]
   Genes: (WMA_RS11545 or WMA_RS08105 or WMA_RS13270) and unknown gene and (WMA_RS08095 or WMA_RS13275) and (WMA_RS13280 or WMA_RS08090) and (WMA_RS13285 or WMA_RS08100) and unknown genes
   MetaNetX MNXR29075

144. succinate transport via proton symport
   H+ [extracellular space] + Succinate [extracellular space] ⇌ H+ [cytosol] + Succinate [cytosol]
   MetaNetX MNXR4949

145. sucrose transport via PEP:Pyr PTS, EC 2.7.1.69
   Phosphoenolpyruvate [cytosol] + Sucrose [extracellular space] → Pyruvate [cytosol] + Sucrose 6-phosphate [cytosol]
   Genes: (WMA_RS09640 or WMA_RS12485) and WMA_RS05595 and (WMA_RS09640 or WMA_RS12485) and unknown gene
   MetaNetX MNXR4963

146. Tetrahydrofolate secretion
   5,6,7,8-Tetrahydrofolate [cytosol] → 5,6,7,8-Tetrahydrofolate [extracellular space]

147. thiamine transport via ABC system
   ATP [cytosol] + H2O [cytosol] + Thiamin [extracellular space] → ADP [cytosol] + H+ [cytosol] + phosphate [cytosol] + Thiamin [cytosol]
   Genes: 1169285.3.2331.peg
   MetaNetX MNXR5051

148. Thiamine Transport in via Proton Antiport
   H+ [cytosol] + Thiamin [extracellular space] ⇌ H+ [extracellular space] + Thiamin [cytosol]
   Genes: WMA_RS15770
   MetaNetX MNXR104829

149. L-threonine reversible transport via proton symport
   H+ [extracellular space] + L-threonine [extracellular space] ⇌ H+ [cytosol] + L-threonine [cytosol]
   MetaNetX MNXR5067

150. Trimethylamine N-oxide transport via proton symport, reversible
   H+ [extracellular space] + Trimethylamine N-oxide [extracellular space] ⇌ H+ [cytosol] + Trimethylamine N-oxide [cytosol]

151. Trimethylamine transport via proton symport, reversible
   H+ [extracellular space] + trimethylamine [extracellular space] ⇌ H+ [cytosol] + trimethylamine [cytosol]

152. trehalose transport via PEP:Pyr PTS, EC 2.7.1.69
   Phosphoenolpyruvate [cytosol] + Trehalose [extracellular space] → Pyruvate [cytosol] + alpha,alpha-Trehalose 6-phosphate [cytosol]
   Genes: WMA_RS05595 and (WMA_RS11725 or WMA_RS10960) and unknown gene and (WMA_RS10960 or WMA_RS11725)
   MetaNetX MNXR5126

153. L-tryptophan reversible transport via proton symport
   H+ [extracellular space] + L-tryptophan [extracellular space] ⇌ H+ [cytosol] + L-tryptophan [cytosol]
   MetaNetX MNXR5145

154. Tyramine transport in via proton symport reversible
   H+ [extracellular space] + Tyramine [extracellular space] ⇌ H+ [cytosol] + Tyramine [cytosol]

155. L-tyrosine reversible transport via proton symport
   H+ [extracellular space] + L-tyrosine [extracellular space] ⇌ H+ [cytosol] + L-tyrosine [cytosol]
   Genes: 1169285.3.422.peg
   MetaNetX MNXR5180

156. uracil transport in via proton symport
   H+ [extracellular space] + uracil [extracellular space] → H+ [cytosol] + uracil [cytosol]
   Genes: WMA_RS15770 or WMA_RS10205

157. L-valine reversible transport via proton symport
   H+ [extracellular space] + L-valine [extracellular space] ⇌ H+ [cytosol] + L-valine [cytosol]
   Genes: WMA_RS04105
   MetaNetX MNXR5323

158. L-Valine Transport in via Sodium Symport
   Sodium [extracellular space] + L-valine [extracellular space] → Sodium [cytosol] + L-valine [cytosol]
   Genes: 1169285.3.239_27.peg
   MetaNetX MNXR105189

159. xanthine transport in via proton symport
   H+ [extracellular space] + Xanthine [extracellular space] → H+ [cytosol] + Xanthine [cytosol]
   Genes: 1169285.3.1771.peg

160. zinc transport via ABC system, EC 3.6.3.5
   ATP [cytosol] + H2O [cytosol] + Zinc [extracellular space] → ADP [cytosol] + H+ [cytosol] + phosphate [cytosol] + Zinc [cytosol]
   Genes: WMA_RS03385 and WMA_RS03380 and WMA_RS03390
   MetaNetX MNXR5385

161. Major Facilitator (Mfs) Tcdb:2.A.18.6.3
   L-glutamate [extracellular space] + Sodium [extracellular space] → L-glutamate [cytosol] + Sodium [cytosol]
   Genes: WMA_RS04635

162. Major Facilitator(MFS) TCDB:2.A.1.14.6
   Chloride [extracellular space] ⇌ Chloride [cytosol]
   Genes: WMA_RS14625
   MetaNetX MNXR1218

163. 7-Aminoclonazepam transport, reversible, hypothetical reaction
   7-Aminoclonazepam [extracellular space] ⇌ 7-Aminoclonazepam [cytosol]

164. 7-Amino Nitrozepam transport, reversible, hypothetical reaction
   7-Amino Nitrozepam [extracellular space] ⇌ 7-Amino Nitrozepam [cytosol]

165. Chloramphenicol transport, reversible, hypothetical reaction
   Chloramphenicol [extracellular space] ⇌ Chloramphenicol [cytosol]

166. Clonazepam transport, reversible, hypothetical reaction
   Clonazepam [extracellular space] ⇌ Clonazepam [cytosol]

167. Nitrosochloramphenicol transport, reversible, hypothetical reaction
   Nitrosochloramphenicol [extracellular space] ⇌ Nitrosochloramphenicol [cytosol]

168. Nitrazepam transport, reversible, hypothetical reaction
   Nitrazepam, Benzalin, Neozepam [extracellular space] ⇌ Nitrazepam, Benzalin, Neozepam [cytosol]

169. Copper transport via ABC system, EC 3.6.3.4
   ATP [cytosol] + Cu2+ [extracellular space] + H2O [cytosol] → ADP [cytosol] + Cu2+ [cytosol] + H+ [cytosol] + phosphate [cytosol]
   Genes: WMA_RS08970 or WMA_RS04475 or WMA_RS13160 or WMA_RS05820 or WMA_RS06345
   MetaNetX MNXR19990

170. Copper export via ATPase, EC 3.6.3, 3.6.3.4
   ATP [cytosol] + Cu2+ [cytosol] + H2O [cytosol] → ADP [cytosol] + Cu2+ [extracellular space] + H+ [cytosol] + phosphate [cytosol]
   Genes: WMA_RS06345 or WMA_RS05820 or WMA_RS04475 or WMA_RS13160 or WMA_RS08970
   MetaNetX MNXR19990

171. potassium transport via uniport reversible (facilitated diffusion)
   potassium [extracellular space] ⇌ potassium [cytosol]
   MetaNetX MNXR3189

172. potassium proton antiporter irreversible
   H+ [extracellular space] + potassium [cytosol] → H+ [cytosol] + potassium [extracellular space]
   Genes: WMA_RS04460 or WMA_RS14260

173. magnesium transport via ABC system, EC 3.6.3.2
   ATP [cytosol] + H2O [cytosol] + magnesium [extracellular space] → ADP [cytosol] + H+ [cytosol] + magnesium [cytosol] + phosphate [cytosol]
   MetaNetX MNXR3513

174. magnesium transport in/out via permease (no H+)
   magnesium [cytosol] ⇌ magnesium [extracellular space]
   Genes: WMA_RS06900
   MetaNetX MNXR3516

175. D-ribose transport out via ABC system
   ATP [cytosol] + H2O [cytosol] + D-ribose [cytosol] → ADP [cytosol] + H+ [cytosol] + phosphate [cytosol] + D-ribose [extracellular space]
   Genes: unknown gene and WMA_RS14405 and unknown genes
   MetaNetX MNXR69860

176. D-ribose transport via ABC system, EC 3.6.3.17
   ATP [cytosol] + H2O [cytosol] + D-ribose [extracellular space] → ADP [cytosol] + H+ [cytosol] + phosphate [cytosol] + D-ribose [cytosol]
   Genes: unknown genes and WMA_RS14405 and unknown gene) or WMA_RS14400
   MetaNetX MNXR69860

Subsystem: Transport, extracellular